# Cardiolipin Biosynthesis CL(i-12:0/i-14:0/i-22:0/i-24:0) (SMP0052013, PW052921)

Organism: Homo sapiens
Category: Disease

## Reactions
1. NADH + Dihydroxyacetone phosphate + Hydrogen Ion => NAD + Glycerol 3-phosphate; enzyme: Glycerol-3-phosphate dehydrogenase [NAD(+)], cytoplasmic (GPD1)
2. Isododecanoyl-CoA + Glycerol 3-phosphate => Coenzyme A + LPA(i-12:0/0:0); enzyme: Glycerol-3-phosphate acyltransferase 1, mitochondrial (GPAM)
3. LPA(i-12:0/0:0) + Isotetradecanoyl-CoA => Coenzyme A + PA(i-12:0/i-14:0); enzyme: 1-acyl-sn-glycerol-3-phosphate acyltransferase epsilon (AGPAT5)
4. PA(i-12:0/i-14:0) + Cytidine triphosphate => Pyrophosphate + CDP-DG(i-12:0/i-14:0); enzyme: Phosphatidate cytidylyltransferase 2 (CDS2); EC 2.7.7.41
5. Glycerol 3-phosphate + CDP-DG(i-12:0/i-14:0) => Cytidine monophosphate + PGP(i-12:0/i-14:0); enzyme: CDP-diacylglycerol--glycerol-3-phosphate 3-phosphatidyltransferase, mitochondrial (PGS1); EC 2.7.8.5
6. PGP(i-12:0/i-14:0) + Water => PG(i-12:0/i-14:0) + Phosphate; enzyme: Phosphatidylglycerophosphatase and protein-tyrosine phosphatase 1 (PTPMT1)
7. PG(i-12:0/i-14:0) + CDP-DG(i-22:0/i-24:0) => Cytidine monophosphate + CL(i-12:0/i-14:0/i-22:0/i-24:0); enzyme: Cardiolipin synthase (CRLS1)

## Linked pathways
Glycolysis via Dihydroxyacetone phosphate

## Proteins
Phosphatidate cytidylyltransferase 2 (CDS2, O95674); Cardiolipin synthase (CRLS1, Q9UJA2); CDP-diacylglycerol--glycerol-3-phosphate 3-phosphatidyltransferase, mitochondrial (PGS1, Q32NB8); Glycerol-3-phosphate acyltransferase 1, mitochondrial (GPAM, Q9HCL2); Glycerol-3-phosphate dehydrogenase [NAD(+)], cytoplasmic (GPD1, P21695); Phosphatidylglycerophosphatase and protein-tyrosine phosphatase 1 (PTPMT1, Q8WUK0); 1-acyl-sn-glycerol-3-phosphate acyltransferase epsilon (AGPAT5, Q9NUQ2)

## Metabolites
CDP-DG(i-12:0/i-14:0); CDP-DG(i-22:0/i-24:0); CL(i-12:0/i-14:0/i-22:0/i-24:0); Coenzyme A; Cytidine monophosphate; Cytidine triphosphate; Dihydroxyacetone phosphate; Glycerol 3-phosphate; Hydrogen Ion; Isododecanoyl-CoA; Isotetradecanoyl-CoA; LPA(i-12:0/0:0); NAD; NADH; PA(i-12:0/i-14:0); PG(i-12:0/i-14:0); PGP(i-12:0/i-14:0); Phosphate; Pyrophosphate; Water

## Description
Cardiolipin (CL) is an important component of the inner mitochondrial membrane where it constitutes about 20% of the total lipid composition. It is essential for the optimal function of numerous enzymes that are involved in mitochondrial energy metabolism. (Wikipedia) Cardiolipin biosynthesis occurs mainly in the mitochondria, but there also exists an alternative synthesis route for CDP-diacylglycerol that takes place in the endoplasmic reticulum. This second route may supplement this pathway. All membrane-localized enzymes are coloured dark green in the image. First, dihydroxyacetone phosphate (or glycerone phosphate) from glycolysis is used by the cytosolic enzyme glycerol-3-phosphate dehydrogenase [NAD(+)] to synthesize sn-glycerol 3-phosphate. Second, the mitochondrial outer membrane enzyme glycerol-3-phosphate acyltransferase esterifies an acyl-group to the sn-1 position of sn-glycerol 3-phosphate to form 1-acyl-sn-glycerol 3-phosphate (lysophosphatidic acid or LPA). Third, the enzyme 1-acyl-sn-glycerol-3-phosphate acyltransferase converts LPA into phosphatidic acid (PA or 1,2-diacyl-sn-glycerol 3-phosphate) by esterifying an acyl-group to the sn-2 position of the glycerol backbone. PA is then transferred to the inner mitochondrial membrane to continue cardiolipin synthesis. Fourth, magnesium-dependent phosphatidate cytidylyltransferase catalyzes the conversion of PA into CDP-diacylglycerol. Fifth, CDP-diacylglycerol--glycerol-3-phosphate 3-phosphatidyltransferase synthesizes phosphatidylglycerophosphate (PGP). Sixth, phosphatidylglycerophosphatase and protein-tyrosine phosphatase dephosphorylates PGP to form phosphatidylglycerol (PG). Last, cardiolipin synthase catalyzes the synthesis of cardiolipin by transferring a phosphatidyl group from a second CDP-diacylglycerol to PG. It requires a divalent metal cation cofactor. Newly synthesized cardiolipins undergo remodeling, a process carried out by the enzyme tafazzin. A mutated tafazzin gene disrupts this post-synthetic remodeling and causes Barth syndrome (BTHS), an X-linked human disease (PMID: 16973164). BTHS patients seem to lack acyl specificity and consequently, many potential cardiolipin species can exist (PMID: 16226238).

## References
PMID 16678169, PMID 21173190, PMID 22409430, PMID 18238778, PMID 16460752, PMID 24549054, PMID 7772607, PMID 14702039, PMID 17974005